One subsystem of 2702.329 (emmamglass/bacterialvaginosis_interactions), a genome-scale metabolic model of Gardnerella vaginalis: 5 reactions and 5 genes.
The model file names no subsystems; reactions are grouped by the subsystem or pathway that their identifiers have in BiGG, VMH, KEGG or MetaCyc, so a group may be only a fragment of its pathway.
The model names genes by KEGG entries, such as mtv:RVBD_0781. These are probably homologs, not this organism's own genes.

- O2 + L-Dopa => 4-(L-Alanin-3-yl)-2-hydroxy-cis,cis-muconate 6-semialdehyde + H+ in the cytosol. 3,4-Dihydroxy-L-Phenylalanine:Oxygen 4,5-Oxidoreductase (Recyclizing) (EC 1.13.11.-, 1.13.11.29), encoded by mtv:RVBD_0781.
- 3,4-Dihydroxymandelaldehyde + NADH + H+ <=> 3,4-Dihydroxyphenylethyleneglycol + NAD in the cytosol. 3,4-Dihydroxyphenylglycolaldehyde Reductase (EC 1.1.1.1), encoded by gvg:HMPREF0421_20841 or gvg:HMPREF0421_21285.
- p-hydroxyphenylpyruvate => 4-Hydroxy-enol-phenylpyruvate in the cytosol. 3-(4-Hydroxyphenyl)pyruvate keto-enol-isomerase (EC 5.3.2.1), encoded by tee:Tel_09965.
- 5-Carboxy-2-oxohept-3-enedioate + H+ => 2-Hydroxyhepta-2,4-dienedioate + CO2 in the cytosol. 5-Oxopent-3-ene-1,2,5-tricarboxylate carboxy-lyase (EC 4.1.1.68), encoded by aad:TC41_0457.
- 2-Oxohept-3-enedioate <=> 2-Hydroxyhepta-2,4-dienedioate in the cytosol. rxn02885 (EC 5.3.2.M1, 5.3.3.-), encoded by aad:TC41_0457.

Genes: mtv:RVBD_0781, gvg:HMPREF0421_20841, gvg:HMPREF0421_21285, tee:Tel_09965, aad:TC41_0457

Subsystem: Tyrosine metabolism